A KEGG organism pathway
Organism: Staphylococcus aureus 04-02981 (MRSA) (Prokaryotes > Bacteria > Bacilli > Staphylococcus)
Genes are placed on KEGG's reference pathway by orthology. The organism may not use every step.

## Reaction sequence 1 (genes listed for only part of it)
Step 1: L-Histidine => Urocanate. L-Histidine <=> Urocanate + Ammonia (R01168, EC 4.3.1.3). Catalysed by histidine ammonia-lyase: hutH (SA2981_0008).
Step 2: Urocanate => 4-Imidazolone-5-propanoate. 4-Imidazolone-5-propanoate <=> Urocanate + H2O (R02914, EC 4.2.1.49). Catalysed by urocanate hydratase: hutU (SA2981_2270).
Step 3: 4-Imidazolone-5-propanoate => N-Formimino-L-glutamate. 4-Imidazolone-5-propanoate + H2O <=> N-Formimino-L-glutamate (R02288, EC 3.5.2.7). Catalysed by imidazolonepropionase: hutI (SA2981_2269).
Step 4: N-Formimino-L-glutamate => N-Formyl-L-glutamate. Reaction R02286. No gene is listed for this step.
Step 5: N-Formyl-L-glutamate => L-Glutamate. Reaction R00525. No gene is listed for this step.
- Alternative to steps 4-5: N-Formimino-L-glutamate => L-Glutamate. N-Formimino-L-glutamate + H2O <=> L-Glutamate + Formamide (R02285, EC 3.5.3.8). Catalysed by formiminoglutamase: SA2981_2273.

## Reaction sequence 2 (genes listed for only part of it)
Step 1: 5-Phospho-alpha-D-ribose 1-diphosphate <=> 1-(5-Phospho-D-ribosyl)-ATP. 1-(5-Phospho-D-ribosyl)-ATP + Diphosphate <=> ATP + 5-Phospho-alpha-D-ribose 1-diphosphate (R01071, EC 2.4.2.17). Catalysed by ATP phosphoribosyltransferase: hisG (SA2981_2619).
Step 2: 1-(5-Phospho-D-ribosyl)-ATP => Phosphoribosyl-AMP. 1-(5-Phospho-D-ribosyl)-ATP + H2O <=> Phosphoribosyl-AMP + Diphosphate (R04035, EC 3.6.1.31). Catalysed by phosphoribosyl-AMP cyclohydrolase / phosphoribosyl-ATP pyrophosphohydrolase: hisI (SA2981_2612).
Step 3: Phosphoribosyl-AMP => 5-(5-Phospho-D-ribosylaminoformimino)-1-(5-phosphoribosyl)-imidazole-4-carboxamide. Phosphoribosyl-AMP + H2O <=> 5-(5-Phospho-D-ribosylaminoformimino)-1-(5-phosphoribosyl)-imidazole-4-carboxamide (R04037, EC 3.5.4.19). Catalysed by phosphoribosyl-AMP cyclohydrolase / phosphoribosyl-ATP pyrophosphohydrolase: hisI.
Step 4: 5-(5-Phospho-D-ribosylaminoformimino)-1-(5-phosphoribosyl)-imidazole-4-carboxamide <=> N-(5'-Phospho-D-1'-ribulosylformimino)-5-amino-1-(5''-phospho-D-ribosyl)-4-imidazolecarboxamide (R04640, EC 5.3.1.16). Catalysed by phosphoribosylformimino-5-aminoimidazole carboxamide ribotide isomerase: SA2981_2614.
Step 5: N-(5'-Phospho-D-1'-ribulosylformimino)-5-amino-1-(5''-phospho-D-ribosyl)-4-imidazolecarboxamide => D-erythro-1-(Imidazol-4-yl)glycerol 3-phosphate. N-(5'-Phospho-D-1'-ribulosylformimino)-5-amino-1-(5''-phospho-D-ribosyl)-4-imidazolecarboxamide + L-Glutamine <=> D-erythro-1-(Imidazol-4-yl)glycerol 3-phosphate + 1-(5'-Phosphoribosyl)-5-amino-4-imidazolecarboxamide + L-Glutamate (R04558, EC 4.3.2.10). Catalysed by imidazole glycerol-phosphate synthase subunit HisF: hisF (SA2981_2613); imidazole glycerol-phosphate synthase subunit HisH: hisH (SA2981_2615).
Step 6: D-erythro-1-(Imidazol-4-yl)glycerol 3-phosphate => 3-(Imidazol-4-yl)-2-oxopropyl phosphate. D-erythro-1-(Imidazol-4-yl)glycerol 3-phosphate <=> 3-(Imidazol-4-yl)-2-oxopropyl phosphate + H2O (R03457, EC 4.2.1.19). Catalysed by imidazoleglycerol-phosphate dehydratase: hisB (SA2981_2616).
Step 7: 3-(Imidazol-4-yl)-2-oxopropyl phosphate <=> L-Histidinol phosphate. L-Histidinol phosphate + 2-Oxoglutarate <=> 3-(Imidazol-4-yl)-2-oxopropyl phosphate + L-Glutamate (R03243, EC 2.6.1.9). Catalysed by histidinol-phosphate aminotransferase: SA2981_0701, SA2981_2617.
Step 8: L-Histidinol phosphate => L-Histidinol. Reaction R03013. No gene is listed for this step.
Step 9: L-Histidinol => L-Histidinal. L-Histidinol + NAD+ <=> L-Histidinal + NADH + H+ (R03012, EC 1.1.1.23). Catalysed by histidinol dehydrogenase: SA2981_2618.
Step 10: L-Histidinal => L-Histidine. L-Histidinal + H2O + NAD+ <=> L-Histidine + NADH + H+ (R01163, EC 1.1.1.23). Catalysed by histidinol dehydrogenase: SA2981_2618.

## Further reactions
- Imidazole-4-acetaldehyde => Imidazole-4-acetate. Imidazole-4-acetaldehyde + NAD+ + H2O <=> Imidazole-4-acetate + NADH + H+ (R04065, EC 1.2.1.3). Catalysed by aldehyde dehydrogenase (NAD+): aldA (SA2981_0168), SA2981_2062.

Name of this pathway: Histidine metabolism - Staphylococcus aureus 04-02981 (MRSA)
KEGG pathway suy00340
Class: Metabolism > Amino acid metabolism

## Modules complete in this genome
- Histidine degradation, histidine => N-formiminoglutamate => glutamate (M00045)
